One subsystem of Model Exported from COBRA Toolbox (Apolinario8/UC_projeto), a genome-scale metabolic model of an organism or community that the file does not name: 3 reactions and 3 genes.
The model file names no subsystems; reactions are grouped by the subsystem or pathway that their identifiers have in BiGG, VMH, KEGG or MetaCyc, so a group may be only a fragment of its pathway.

1. acetamide transport, extracellular
   acetamide [extracellular] ⇌ acetamide [cytoplasm]

2. phosphate transport, extracellular
   H+ [extracellular] + Phosphate [extracellular] ⇌ H+ [cytoplasm] + Phosphate [cytoplasm]
   Genes: COBRAProtein45 [maker_Scaffold_708-augustus-gene-0.102] or COBRAProtein34 [genemark_Scaffold_132-abinit-gene-0.10] or COBRAProtein35 [maker_Scaffold_210-snap-gene-0.15]

3. succinate transport via diffusion
   Succinate [extracellular] ⇌ Succinate [cytoplasm]

Genes: COBRAProtein45, COBRAProtein34, COBRAProtein35

Subsystem: Transport of unknown mechanism